A KEGG organism pathway
Organism: Methanosphaera sp. BMS (Prokaryotes > Archaea > Methanobacteriota > Methanosphaera)
Derived from the reference map by orthology, which does not show that the pathway is active here.
Only part of this genome's gene assignments is listed here.

Genes
* AW729_06550: acetyl-CoA acetyltransferase [K00626; EC 2.3.1.9]
* AW729_05125: UDP-N-acetyl glucosamine 2-epimerase [K01791; EC 5.1.3.14]
* AW729_02105: glutamine synthetase [K01915; EC 6.3.1.2]
* AW729_06005: glutamine synthetase [K01915; EC 6.3.1.2]
* AW729_05130: UDP-N-acetyl-D-mannosaminuronic acid dehydrogenase [K02472; EC 1.1.1.336]
* AW729_04955: hypothetical protein [K05966; EC 2.4.2.52]

Name of this pathway: Two-component system - Methanosphaera sp. BMS
KEGG pathway metb02020
Class: Environmental Information Processing > Signal transduction
